One subsystem of AGORA2 Escherichia coli APEC O1, a genome-scale metabolic model of Escherichia coli APEC O1, version 2.01: 20 reactions and 31 genes.

- L-aspartate + Water + O2 → Hydrogen peroxide + Ammonium + Oxaloacetate in the cytosol. L-aspartate oxidase (EC 1.4.3.16), encoded by WP_001094478.1 or APECO1_RS14555. MetaNetX MNXR81763.
- L-aspartate + Fumarate → proton + Iminoaspartate + Succinate in the cytosol. L-aspartate oxidase (EC 1.4.3.16), no gene assigned.
- Dihydroxyacetone phosphate + Iminoaspartate → 2 Water + hydrogenphosphate + quinolinate(2-) in the cytosol. quinolinate synthase (EC 4.1.99.-), encoded by 405955.13.707.peg. MetaNetX MNXR84092.
- 2 proton + 5-Phospho-alpha-D-ribose 1-diphosphate + quinolinate(2-) → Carbon dioxide + Nicotinate D-ribonucleotide + Diphosphate in the cytosol. Nicotinate-Nucleotide Diphosphorylase (Carboxylating) (EC 2.4.2.19), encoded by 405955.13.116.peg. Rhea 12736; KEGG R03348; MetaNetX MNXR101980.
- ATP + proton + Nicotinate D-ribonucleotide → Deamino-NAD+ + Diphosphate in the cytosol. Nicotinate-Nucleotide Adenylyltransferase (EC 2.7.7.1, 2.7.7.18), encoded by 405955.13.618.peg. Rhea 22863; KEGG R03005; MetaNetX MNXR101978.
- ATP + Deamino-NAD+ + Ammonium → AMP + proton + Nicotinamide adenine dinucleotide + Diphosphate in the cytosol. NAD synthase (nh3) (EC 6.3.1.5, 6.3.5.1), encoded by 405955.13.1829.peg. Rhea 21191; KEGG R00189; MetaNetX MNXR101897.
- ATP + Deamino-NAD+ + L-glutamine + Water → AMP + L-glutamate + proton + Nicotinamide adenine dinucleotide + Diphosphate in the cytosol. NAD Synthase (Glutamine-Hydrolysing) (EC 6.3.5.1), encoded by WP_000970064.1. Rhea 24387; KEGG R00257; MetaNetX MNXR97678.
- 5,6-Dimethylbenzimidazole + Nicotinate D-ribonucleotide → N1-(5-Phospho-alpha-D-ribosyl)-5,6-dimethylbenzimidazole + proton + Nicotinate in the cytosol. Nicotinate-nucleotide dimethylbenzimidazole phosphoribosyltransferase (EC 2.4.2.21), encoded by WP_001193830.1 or APECO1_RS10950. MetaNetX MNXR3837.
- proton + Nicotinate + 5-Phospho-alpha-D-ribose 1-diphosphate → Nicotinate D-ribonucleotide + Diphosphate in the cytosol. NAPRTase (EC 2.4.2.11), encoded by APECO1_RS04770 or WP_001298298.1. MetaNetX MNXR101910.
- Water + Nicotinate D-ribonucleotide → Nicotinate D-ribonucleoside + hydrogenphosphate in the cytosol. Nicotinate D-Ribonucleotide Phosphohydrolase (EC 3.1.3.-, 3.1.3.5), encoded by APECO1_RS22475 or APECO1_RS22490 or APECO1_RS02440 or APECO1_RS22480. Rhea 30938; KEGG R03346; MetaNetX MNXR102027.
- proton + Nicotinate + alpha-D-Ribose 1-phosphate ⇌ Nicotinate D-ribonucleoside + hydrogenphosphate in the cytosol. nucleotide phosphatase (EC 2.4.2.1), encoded by APECO1_RS25565 or (WP_000283878.1 or WP_000224879.1). MetaNetX MNXR3856.
- L-aspartate + O2 → Hydrogen peroxide + proton + Iminoaspartate in the cytosol. L-aspartate oxidase (EC 1.4.3.16), encoded by 405955.13.2855.peg. MetaNetX MNXR81767.
- ATP + Nicotinamide adenine dinucleotide → ADP + proton + Nicotinamide adenine dinucleotide phosphate in the cytosol. NAD Kinase (EC 2.7.1.23), encoded by APECO1_RS14800. Rhea 18632; KEGG R00104; MetaNetX MNXR101882.
- dTTP + Nicotinamide adenine dinucleotide → dTDP + proton + Nicotinamide adenine dinucleotide phosphate in the cytosol. NAD kinase (dTTP) (EC 2.7.1.23), encoded by APECO1_RS14800. MetaNetX MNXR94325.
- Water + Nicotinamide adenine dinucleotide phosphate → Nicotinamide adenine dinucleotide + hydrogenphosphate in the cytosol. NADP phosphatase (EC 3.1.3.-, 3.1.3.1, 3.1.3.2), encoded by WP_001298457.1.
- ATP + proton + NMN → Nicotinamide adenine dinucleotide + Diphosphate in the cytosol. nicotinamide-nucleotide adenylyltransferase (EC 2.7.7.1, 2.7.7.18), encoded by (APECO1_RS25595 or APECO1_RS23150) or APECO1_RS03105. Rhea 21363; KEGG R00137; MetaNetX MNXR95841.
- ADP + proton + NMN → ATP + N-Ribosylnicotinamide in the cytosol. NMN phosphatase (EC 3.1.3.2), encoded by (APECO1_RS23150 or APECO1_RS25595) or APECO1_RS00125. MetaNetX MNXR4644.
- hydrogenphosphate + N-Ribosylnicotinamide ⇌ proton + Nicotinamide + alpha-D-Ribose 1-phosphate in the cytosol. Purine-Nucleoside Phosphorylase (EC 2.4.2.-, 2.4.2.1), encoded by APECO1_RS25565 or (WP_000224879.1 or WP_000283878.1). KEGG R02294; MetaNetX MNXR103048.
- Water + Nicotinamide → Nicotinate + Ammonium in the cytosol. nicotinamidase (EC 3.5.1.19), encoded by APECO1_RS09475. MetaNetX MNXR83458.
- Nicotinamide adenine dinucleotide + Nicotinamide adenine dinucleotide phosphate - reduced ⇌ Nicotinamide adenine dinucleotide - reduced + Nicotinamide adenine dinucleotide phosphate in the cytosol. NAD(P) transhydrogenase (B-specific) (EC 1.6.1.1), encoded by (WP_001120810.1 or APECO1_RS22610) or APECO1_RS08610 or (APECO1_RS08605 or WP_000014036.1). MetaNetX MNXR3771.

Subsystem: NAD metabolism